Reactions with no subsystem in an organism or community that the file does not name (part 13 of 14)
Subsystem of pairedModel_3B05_Kbase.sbml_I3M17_Kbase (ashi198/FBA_analysis), a genome-scale metabolic model of an organism or community that the file does not name. It holds 2012 reactions.

1721. N 5 Phospho D ribosylanthranilate pyrophosphate phosphoribosyl transferase (I3M17_Kbase.sbml_R_rxn00791_c0)
   PRPP + Anthranilate -> PPi + H plus + N 5 phosphoribosyl anthranilate  (cytosol_0)
   Note: PROTEIN_ASSOCIATION:I3M17.fsa_assembly.RAST.CDS.1553

1722. N 5 Phospho beta D ribosylanthranilate ketol isomerase (I3M17_Kbase.sbml_R_rxn02508_c0)
   N 5 phosphoribosyl anthranilate <-> 1 2 carboxyphenylamino 1 deoxyribulose 5 phosphate  (cytosol_0)
   Note: PROTEIN_ASSOCIATION:(I3M17.fsa_assembly.RAST.CDS.314 or I3M17.fsa_assembly.RAST.CDS.1555)

1723. nicotinic acid mononucleotide pyrophosphorylase (I3M17_Kbase.sbml_R_rxn08981_c0)
   PRPP + ATP + H2O + Niacin -> PPi + H plus + ADP + Phosphate + Nicotinate ribonucleotide  (cytosol_0)
   Note: PROTEIN_ASSOCIATION:I3M17.fsa_assembly.RAST.CDS.1143

1724. Nicotinate nucleotide dimethylbenzimidazole phospho D ribosyltransferase (I3M17_Kbase.sbml_R_rxn02897_c0)
   Nicotinate ribonucleotide + Dimethylbenzimidazole -> H plus + Niacin + alpha Ribazole 5 phosphate  (cytosol_0)
   Note: PROTEIN_ASSOCIATION:Unknown

1725. R04594 (I3M17_Kbase.sbml_R_rxn03150_c0)
   H2O + alpha Ribazole 5 phosphate -> Phosphate + alpha Ribazole  (cytosol_0)
   Note: PROTEIN_ASSOCIATION:Unknown

1726. 2 Deoxyguanosine 5 triphosphate diphosphohydrolase (I3M17_Kbase.sbml_R_rxn01351_c0)
   H2O + dGTP -> PPi + 2 H plus + dGMP  (cytosol_0)
   Note: PROTEIN_ASSOCIATION:I3M17.fsa_assembly.RAST.CDS.2218

1727. 2 Deoxyguanosine 5 monophosphate phosphohydrolase (I3M17_Kbase.sbml_R_rxn01445_c0)
   H2O + dGMP -> Phosphate + Deoxyguanosine  (cytosol_0)
   Note: PROTEIN_ASSOCIATION:(I3M17.fsa_assembly.RAST.CDS.1838 or (I3M17.fsa_assembly.RAST.CDS.4344 or I3M17.fsa_assembly.RAST.CDS.2837))

1728. Chorismate pyruvatemutase (I3M17_Kbase.sbml_R_rxn01256_c0)
   Chorismate -> Prephenate  (cytosol_0)
   Note: PROTEIN_ASSOCIATION:(I3M17.fsa_assembly.RAST.CDS.2915 or I3M17.fsa_assembly.RAST.CDS.2912)

1729. Prephenate NAD plus oxidoreductasedecarboxylating (I3M17_Kbase.sbml_R_rxn01268_c0)
   NAD + Prephenate -> NADH + CO2 + p hydroxyphenylpyruvate  (cytosol_0)
   Note: PROTEIN_ASSOCIATION:(I3M17.fsa_assembly.RAST.CDS.2910 or I3M17.fsa_assembly.RAST.CDS.2913)

1730. Prephenate NADP plus oxidoreductasedecarboxylating (I3M17_Kbase.sbml_R_rxn01269_c0)
   NADP + Prephenate -> CO2 + NADPH + p hydroxyphenylpyruvate  (cytosol_0)
   Note: PROTEIN_ASSOCIATION:I3M17.fsa_assembly.RAST.CDS.2910

1731. chorismate pyruvate lyase amino accepting anthranilate forming (I3M17_Kbase.sbml_R_rxn00726_c0)
   NH3 + Chorismate -> H plus + H2O + Pyruvate + Anthranilate  (cytosol_0)
   Note: PROTEIN_ASSOCIATION:((I3M17.fsa_assembly.RAST.CDS.2717 or I3M17.fsa_assembly.RAST.CDS.1552) and I3M17.fsa_assembly.RAST.CDS.1551)

1732. chorismate hydroxymutase (I3M17_Kbase.sbml_R_rxn01258_c0)
   Chorismate <-> Isochorismate  (cytosol_0)
   Note: PROTEIN_ASSOCIATION:(I3M17.fsa_assembly.RAST.CDS.1619 or I3M17.fsa_assembly.RAST.CDS.1619)

1733. chorismate pyruvate lyase 4 hydroxybenzoate forming (I3M17_Kbase.sbml_R_rxn00966_c0)
   Chorismate -> Pyruvate + 4 Hydroxybenzoate  (cytosol_0)
   Note: PROTEIN_ASSOCIATION:Unknown

1734. FabH (I3M17_Kbase.sbml_R_rxn08766_c0)
   Acetyl CoA + Malonyl acyl carrierprotein -> CoA + CO2 + Acetoacetyl ACP  (cytosol_0)
   Note: PROTEIN_ASSOCIATION:(I3M17.fsa_assembly.RAST.CDS.4204 or I3M17.fsa_assembly.RAST.CDS.4466 or I3M17.fsa_assembly.RAST.CDS.3757 or I3M17.fsa_assembly.RAST.CDS.2117)

1735. Acetyl CoA carbon dioxide ligase ADP forming (I3M17_Kbase.sbml_R_rxn06673_c0)
   Acetyl CoA + Carboxybiotin carboxyl carrier protein -> Holo carboxylase + Malonyl CoA  (cytosol_0)
   Note: PROTEIN_ASSOCIATION:(I3M17.fsa_assembly.RAST.CDS.1391 and I3M17.fsa_assembly.RAST.CDS.4860)

1736. biotin carboxyl carrier protein carbon dioxide ligase ADP forming (I3M17_Kbase.sbml_R_rxn06672_c0)
   ATP + H2CO3 + Holo carboxylase -> H plus + ADP + Phosphate + Carboxybiotin carboxyl carrier protein  (cytosol_0)
   Note: PROTEIN_ASSOCIATION:(I3M17.fsa_assembly.RAST.CDS.2120 and I3M17.fsa_assembly.RAST.CDS.2119)

1737. Acetyl CoA maltose O acetyltransferase (I3M17_Kbase.sbml_R_rxn01133_c0)
   Acetyl CoA + Maltose -> CoA + Acetyl maltose  (cytosol_0)
   Note: PROTEIN_ASSOCIATION:I3M17.fsa_assembly.RAST.CDS.1962

1738. Acetyl CoA L homoserine O acetyltransferase (I3M17_Kbase.sbml_R_rxn01303_c0)
   Acetyl CoA + L Homoserine -> CoA + O Acetyl L homoserine  (cytosol_0)
   Note: PROTEIN_ASSOCIATION:I3M17.fsa_assembly.RAST.CDS.1233

1739. Octanoyl CoA acetyl CoA C acyltransferase (I3M17_Kbase.sbml_R_rxn02680_c0)
   Acetyl CoA + Octanoyl CoA <-> CoA + 3 Oxodecanoyl CoA  (cytosol_0)
   Note: PROTEIN_ASSOCIATION:I3M17.fsa_assembly.RAST.CDS.2672

1740. Decanoyl CoA acetyl CoA C acyltransferase (I3M17_Kbase.sbml_R_rxn03243_c0)
   Acetyl CoA + Decanoyl CoA <-> CoA + 3 Oxododecanoyl CoA  (cytosol_0)
   Note: PROTEIN_ASSOCIATION:I3M17.fsa_assembly.RAST.CDS.2672

1741. Acetyl CoA carbon dioxide ligase ADP forming (I3M17_Kbase.sbml_R_rxn00533_c0)
   Acetyl CoA + ATP + H2CO3 -> H plus + ADP + Phosphate + Malonyl CoA  (cytosol_0)
   Note: PROTEIN_ASSOCIATION:(I3M17.fsa_assembly.RAST.CDS.4860 or I3M17.fsa_assembly.RAST.CDS.1391)

1742. acetyl CoA propanoyl CoA 2 C acetyltransferase (I3M17_Kbase.sbml_R_rxn00676_c0)
   Acetyl CoA + Propionyl CoA <-> CoA + 2 Methylacetoacetyl CoA  (cytosol_0)
   Note: PROTEIN_ASSOCIATION:I3M17.fsa_assembly.RAST.CDS.2672

1743. Acetyl CoA D glucosamine 1 phosphate N acetyltransferase (I3M17_Kbase.sbml_R_rxn03638_c0)
   Acetyl CoA + D Glucosamine1 phosphate -> H plus + CoA + N Acetyl D glucosamine1 phosphate  (cytosol_0)
   Note: PROTEIN_ASSOCIATION:(I3M17.fsa_assembly.RAST.CDS.3410 and I3M17.fsa_assembly.RAST.CDS.3410)

1744. UTP N acetyl alpha D glucosamine 1 phosphate uridylyltransferase (I3M17_Kbase.sbml_R_rxn00293_c0)
   UTP + N Acetyl D glucosamine1 phosphate -> PPi + UDP N acetylglucosamine  (cytosol_0)
   Note: PROTEIN_ASSOCIATION:(I3M17.fsa_assembly.RAST.CDS.3410 and I3M17.fsa_assembly.RAST.CDS.3410)

1745. UDP N acetyl D glucosamine 2 epimerase (I3M17_Kbase.sbml_R_rxn00292_c0)
   UDP N acetylglucosamine + H2O -> UDP + N Acetyl D mannosamine  (cytosol_0)
   Note: PROTEIN_ASSOCIATION:I3M17.fsa_assembly.RAST.CDS.2804

1746. N acetyl D glucosamine 2 epimerase (I3M17_Kbase.sbml_R_rxn00897_c0)
   N Acetyl D glucosamine <-> N Acetyl D mannosamine  (cytosol_0)
   Note: PROTEIN_ASSOCIATION:(I3M17.fsa_assembly.RAST.CDS.1130 or I3M17.fsa_assembly.RAST.CDS.1401)

1747. palmitoyl lipoteichoic acid synthesis n24 linked N acetylglucosamine substituted (I3M17_Kbase.sbml_R_rxn10307_c0)
   Palmitoyllipoteichoic acid n24 linked unsubstituted + 24 UDP N acetylglucosamine <-> 24 UDP + Palmitoyllipoteichoic acid n24 linked N acetyl D glucosamine  (cytosol_0)
   Note: PROTEIN_ASSOCIATION:(I3M17.fsa_assembly.RAST.CDS.5221 or I3M17.fsa_assembly.RAST.CDS.582)

1748. anteisopentadecanoyl lipoteichoic acid synthesis n24 linked N acetylglucosamine substituted (I3M17_Kbase.sbml_R_rxn10314_c0)
   24 UDP N acetylglucosamine + Anteisopentadecanoyllipoteichoic acid n24 linked unsubstituted <-> 24 UDP + Anteisopentadecanoyllipoteichoic acid n24 linked N acetyl D glucosamine  (cytosol_0)
   Note: PROTEIN_ASSOCIATION:(I3M17.fsa_assembly.RAST.CDS.582 or I3M17.fsa_assembly.RAST.CDS.5221)

1749. UDP N acetyl D glucosamine 2 epimerase (I3M17_Kbase.sbml_R_rxn00297_c0)
   UDP N acetylglucosamine <-> UDP N acetyl D mannosamine  (cytosol_0)
   Note: PROTEIN_ASSOCIATION:I3M17.fsa_assembly.RAST.CDS.2804

1750. isopentadecanoyl lipoteichoic acid synthesis n24 linked N acetylglucosamine substituted (I3M17_Kbase.sbml_R_rxn10313_c0)
   24 UDP N acetylglucosamine + Isopentadecanoyllipoteichoic acid n24 linked unsubstituted <-> 24 UDP + Isopentadecanoyllipoteichoic acid n24 linked N acetyl D glucosamine  (cytosol_0)
   Note: PROTEIN_ASSOCIATION:(I3M17.fsa_assembly.RAST.CDS.582 or I3M17.fsa_assembly.RAST.CDS.5221)

1751. stearoyl lipoteichoic acid synthesis n24 linked N acetylglucosamine substituted (I3M17_Kbase.sbml_R_rxn10309_c0)
   24 UDP N acetylglucosamine + Stearoyllipoteichoic acid n24 linked unsubstituted <-> 24 UDP + Stearoyllipoteichoic acid n24 linked N acetyl D glucosamine  (cytosol_0)
   Note: PROTEIN_ASSOCIATION:(I3M17.fsa_assembly.RAST.CDS.5221 or I3M17.fsa_assembly.RAST.CDS.582)

1752. isohexadecanoyl lipoteichoic acid synthesis n24 linked N acetylglucosamine substituted (I3M17_Kbase.sbml_R_rxn10315_c0)
   24 UDP N acetylglucosamine + Isohexadecanoyllipoteichoic acid n24 linked unsubstituted <-> 24 UDP + Isohexadecanoyllipoteichoic acid n24 linked N acetyl D glucosamine  (cytosol_0)
   Note: PROTEIN_ASSOCIATION:(I3M17.fsa_assembly.RAST.CDS.582 or I3M17.fsa_assembly.RAST.CDS.5221)

1753. myristoyl lipoteichoic acid synthesis n24 linked N acetylglucosamine substituted (I3M17_Kbase.sbml_R_rxn10308_c0)
   24 UDP N acetylglucosamine + Myristoyllipoteichoic acid n24 linked unsubstituted <-> 24 UDP + Myristoyllipoteichoic acid n24 linked N acetyl D glucosamine  (cytosol_0)
   Note: PROTEIN_ASSOCIATION:(I3M17.fsa_assembly.RAST.CDS.582 or I3M17.fsa_assembly.RAST.CDS.5221)

1754. isotetradecanoyl lipoteichoic acid synthesis n24 linked N acetylglucosamine substituted (I3M17_Kbase.sbml_R_rxn10312_c0)
   24 UDP N acetylglucosamine + Isotetradecanoyllipoteichoic acid n24 linked unsubstituted <-> 24 UDP + Isotetradecanoyllipoteichoic acid n24 linked N acetyl D glucosamine  (cytosol_0)
   Note: PROTEIN_ASSOCIATION:(I3M17.fsa_assembly.RAST.CDS.5221 or I3M17.fsa_assembly.RAST.CDS.582)

1755. R05146 (I3M17_Kbase.sbml_R_rxn06865_c0)
   Dodecanoyl ACP + kdo2 lipid iva -> ACP + Lauroyl KDO2 lipid IVA  (cytosol_0)
   Note: PROTEIN_ASSOCIATION:I3M17.fsa_assembly.RAST.CDS.2988

1756. 2R 3S 3 methylmalate NAD plus oxidoreductase (I3M17_Kbase.sbml_R_rxn00735_c0)
   NADH + CO2 + 2 Oxobutyrate <-> NAD + D erythro 3 Methylmalate  (cytosol_0)
   Note: PROTEIN_ASSOCIATION:I3M17.fsa_assembly.RAST.CDS.4737

1757. 3 methylbutanoyl CoA enzyme N6 dihydrolipoyllysine S 3 methylbutanoyltransferase (I3M17_Kbase.sbml_R_rxn06586_c0)
   Dihydrolipoamide + Isovaleryl CoA <-> CoA + S 3 Methylbutanoyl dihydrolipoamide E  (cytosol_0)
   Note: PROTEIN_ASSOCIATION:I3M17.fsa_assembly.RAST.CDS.3119

1758. S 2 methylbutanoyl CoA enzyme N6 dihydrolipoyllysine S 2 methylbutanoyltransferase (I3M17_Kbase.sbml_R_rxn06335_c0)
   Dihydrolipoamide + 2 Methylbutyryl CoA <-> CoA + S 2 Methylbutanoyl dihydrolipoamide E  (cytosol_0)
   Note: PROTEIN_ASSOCIATION:I3M17.fsa_assembly.RAST.CDS.3119

1759. 2 methylpropanoyl CoA enzyme N6 dihydrolipoyllysine S 2 methylpropanoyltransferase (I3M17_Kbase.sbml_R_rxn01925_c0)
   Dihydrolipoamide + Isobutyryl CoA <-> S 2 Methylpropionyl dihydrolipoamide + CoA  (cytosol_0)
   Note: PROTEIN_ASSOCIATION:I3M17.fsa_assembly.RAST.CDS.3119

1760. S 3 Hydroxyhexadecanoyl CoA hydro lyase (I3M17_Kbase.sbml_R_rxn03240_c0)
   S 3 Hydroxyhexadecanoyl CoA <-> H2O + 2E Hexadecenoyl CoA  (cytosol_0)
   Note: PROTEIN_ASSOCIATION:I3M17.fsa_assembly.RAST.CDS.823

1761. 6 Phospho D glucono 1 5 lactone lactonohydrolase (I3M17_Kbase.sbml_R_rxn01476_c0)
   H2O + 6 phospho D glucono 1 5 lactone -> H plus + 6 Phospho D gluconate  (cytosol_0)
   Note: PROTEIN_ASSOCIATION:(I3M17.fsa_assembly.RAST.CDS.3979 or I3M17.fsa_assembly.RAST.CDS.3329)

1762. 6 phospho D gluconate NADP plus 2 oxidoreductase decarboxylating (I3M17_Kbase.sbml_R_rxn01115_c0)
   NADP + 6 Phospho D gluconate -> CO2 + NADPH + D Ribulose5 phosphate  (cytosol_0)
   Note: PROTEIN_ASSOCIATION:(I3M17.fsa_assembly.RAST.CDS.223 or I3M17.fsa_assembly.RAST.CDS.223)

1763. RXN 3341c (I3M17_Kbase.sbml_R_rxn11040_c0)
   NAD + 6 Phospho D gluconate -> NADH + CO2 + D Ribulose5 phosphate  (cytosol_0)
   Note: PROTEIN_ASSOCIATION:I3M17.fsa_assembly.RAST.CDS.223

1764. S Malate NADP plus oxidoreductaseoxaloacetate decarboxylating (I3M17_Kbase.sbml_R_rxn00161_c0)
   NADP + L Malate -> CO2 + NADPH + Pyruvate  (cytosol_0)
   Note: PROTEIN_ASSOCIATION:I3M17.fsa_assembly.RAST.CDS.813

1765. NADPH NAD plus oxidoreductase (I3M17_Kbase.sbml_R_rxn00083_c0)
   NAD + NADPH -> NADH + NADP  (cytosol_0)
   Note: PROTEIN_ASSOCIATION:(I3M17.fsa_assembly.RAST.CDS.3764 or I3M17.fsa_assembly.RAST.CDS.3766 or I3M17.fsa_assembly.RAST.CDS.3765)

1766. isocitrate hydro lyase cis aconitate forming (I3M17_Kbase.sbml_R_rxn01388_c0)
   Isocitrate <-> H2O + cis Aconitate  (cytosol_0)
   Note: PROTEIN_ASSOCIATION:(I3M17.fsa_assembly.RAST.CDS.3063 or I3M17.fsa_assembly.RAST.CDS.945)

1767. citrate hydro lyase cis aconitate forming (I3M17_Kbase.sbml_R_rxn00974_c0)
   Citrate <-> H2O + cis Aconitate  (cytosol_0)
   Note: PROTEIN_ASSOCIATION:(I3M17.fsa_assembly.RAST.CDS.3063 or I3M17.fsa_assembly.RAST.CDS.945)

1768. S Hydroxyhexanoyl CoA hydro lyase (I3M17_Kbase.sbml_R_rxn03250_c0)
   S Hydroxyhexanoyl CoA <-> H2O + 2E Hexenoyl CoA  (cytosol_0)
   Note: PROTEIN_ASSOCIATION:I3M17.fsa_assembly.RAST.CDS.823

1769. ATP Sedoheptulose 7 phosphate 1 phosphotransferase (I3M17_Kbase.sbml_R_rxn01343_c0)
   ATP + Sedoheptulose7 phosphate -> H plus + ADP + Sedoheptulose 1 7 bisphosphate  (cytosol_0)
   Note: PROTEIN_ASSOCIATION:(I3M17.fsa_assembly.RAST.CDS.3875 or I3M17.fsa_assembly.RAST.CDS.733)

1770. palmitoyl lipoteichoic acid synthesis n24 linked glucose substituted (I3M17_Kbase.sbml_R_rxn10298_c0)
   24 UDP glucose + Palmitoyllipoteichoic acid n24 linked unsubstituted <-> 24 UDP + Palmitoyllipoteichoic acid n24 linked glucose substituted  (cytosol_0)
   Note: PROTEIN_ASSOCIATION:I3M17.fsa_assembly.RAST.CDS.2155

1771. FACOAL160ISO (I3M17_Kbase.sbml_R_rxn05250_c0)
   CoA + ATP + fa6 -> PPi + AMP + fa6coa  (cytosol_0)
   Note: PROTEIN_ASSOCIATION:I3M17.fsa_assembly.RAST.CDS.1961

1772. GDP mannose 4 6 hydro lyase GDP 4 dehydro 6 deoxy D mannose forming (I3M17_Kbase.sbml_R_rxn00642_c0)
   GDP mannose -> H2O + GDP 4 dehydro D rhamnose  (cytosol_0)
   Note: PROTEIN_ASSOCIATION:I3M17.fsa_assembly.RAST.CDS.566

1773. maltose glucohydrolase (I3M17_Kbase.sbml_R_rxn00022_c0)
   H2O + Maltose -> 2 D Glucose  (cytosol_0)
   Note: PROTEIN_ASSOCIATION:(I3M17.fsa_assembly.RAST.CDS.3660 or I3M17.fsa_assembly.RAST.CDS.2731 or I3M17.fsa_assembly.RAST.CDS.1777 or I3M17.fsa_assembly.RAST.CDS.736)

1774. Lactose galactohydrolase (I3M17_Kbase.sbml_R_rxn00816_c0)
   H2O + LACT <-> D Glucose + Galactose  (cytosol_0)
   Note: PROTEIN_ASSOCIATION:(I3M17.fsa_assembly.RAST.CDS.3370 or I3M17.fsa_assembly.RAST.CDS.48 or I3M17.fsa_assembly.RAST.CDS.3974 or I3M17.fsa_assembly.RAST.CDS.2312 or I3M17.fsa_assembly.RAST.CDS.3694)

1775. D glucose aldose ketose isomerase (I3M17_Kbase.sbml_R_rxn00223_c0)
   D Glucose <-> D Fructose  (cytosol_0)
   Note: PROTEIN_ASSOCIATION:I3M17.fsa_assembly.RAST.CDS.4055

1776. ATP D fructose 6 phosphotransferase (I3M17_Kbase.sbml_R_rxn00547_c0)
   ATP + D Fructose -> H plus + ADP + D fructose 6 phosphate  (cytosol_0)
   Note: PROTEIN_ASSOCIATION:I3M17.fsa_assembly.RAST.CDS.2021

1777. sucrose phosphate alpha D glucosyltransferase (I3M17_Kbase.sbml_R_rxn00577_c0)
   Phosphate + Sucrose <-> Glucose 1 phosphate + D Fructose  (cytosol_0)
   Note: PROTEIN_ASSOCIATION:I3M17.fsa_assembly.RAST.CDS.2309

1778. D glucose 1 epimerase (I3M17_Kbase.sbml_R_rxn01171_c0)
   D Glucose <-> beta D Glucose  (cytosol_0)
   Note: PROTEIN_ASSOCIATION:I3M17.fsa_assembly.RAST.CDS.49

1779. ATP D galactose 1 phosphotransferase (I3M17_Kbase.sbml_R_rxn00808_c0)
   ATP + Galactose -> H plus + ADP + D Galactose 1 phosphate  (cytosol_0)
   Note: PROTEIN_ASSOCIATION:I3M17.fsa_assembly.RAST.CDS.5044

1780. ATP 2 deoxy 5 hydroxymethylcytidine 5 diphosphate phosphotransferase (I3M17_Kbase.sbml_R_rxn00107_c0)
   ATP + 2 Deoxy 5 hydroxymethylcytidine 5 diphosphate -> ADP + 2 Deoxy 5 hydroxymethylcytidine 5 triphosphate  (cytosol_0)
   Note: PROTEIN_ASSOCIATION:I3M17.fsa_assembly.RAST.CDS.2529

1781. Sulfate adenyltransferase (I3M17_Kbase.sbml_R_rxn09240_c0)
   ATP + H2O + GTP + Sulfate -> PPi + H plus + Phosphate + GDP + APS  (cytosol_0)
   Note: PROTEIN_ASSOCIATION:(I3M17.fsa_assembly.RAST.CDS.4079 and I3M17.fsa_assembly.RAST.CDS.4078)

1782. ATP adenylylsulfate 3 phosphotransferase (I3M17_Kbase.sbml_R_rxn00361_c0)
   ATP + APS -> H plus + ADP + 3 phosphoadenylylsulfate  (cytosol_0)
   Note: PROTEIN_ASSOCIATION:I3M17.fsa_assembly.RAST.CDS.4080

1783. 2 Deoxycytidine 5 monophosphate phosphohydrolase (I3M17_Kbase.sbml_R_rxn01218_c0)
   H2O + dCMP -> Phosphate + Deoxycytidine  (cytosol_0)
   Note: PROTEIN_ASSOCIATION:(I3M17.fsa_assembly.RAST.CDS.1838 or (I3M17.fsa_assembly.RAST.CDS.4344 or I3M17.fsa_assembly.RAST.CDS.2837))

1784. 3R 3 Hydroxybutanoyl acyl carrier protein hydro lyase (I3M17_Kbase.sbml_R_rxn05334_c0)
   R 3 Hydroxyoctanoyl acyl carrier protein <-> H2O + 2E Octenoyl acp  (cytosol_0)
   Note: PROTEIN_ASSOCIATION:(I3M17.fsa_assembly.RAST.CDS.1107 or I3M17.fsa_assembly.RAST.CDS.2049)

1785. diphosphate phosphohydrolase (I3M17_Kbase.sbml_R_rxn00001_c0)
   PPi + H2O -> H plus + 2 Phosphate  (cytosol_0)
   Note: PROTEIN_ASSOCIATION:I3M17.fsa_assembly.RAST.CDS.2037

1786. ATP D ribulose 5 phosphotransferase (I3M17_Kbase.sbml_R_rxn01114_c0)
   ATP + D Ribulose -> H plus + ADP + D Ribulose5 phosphate  (cytosol_0)
   Note: PROTEIN_ASSOCIATION:I3M17.fsa_assembly.RAST.CDS.1908

1787. R01647 (I3M17_Kbase.sbml_R_rxn01203_c0)
   2 4 Dihydroxyhept 2 enedioate -> Pyruvate + 4 Oxobutanoate  (cytosol_0)
   Note: PROTEIN_ASSOCIATION:(I3M17.fsa_assembly.RAST.CDS.3477 or I3M17.fsa_assembly.RAST.CDS.4126 or I3M17.fsa_assembly.RAST.CDS.166)

1788. XTP pyrophosphohydrolase (I3M17_Kbase.sbml_R_rxn01962_c0)
   H2O + XTP -> PPi + 2 H plus + XMP  (cytosol_0)
   Note: PROTEIN_ASSOCIATION:I3M17.fsa_assembly.RAST.CDS.4934

1789. Xanthosine 5 phosphate phosphohydrolase (I3M17_Kbase.sbml_R_rxn01961_c0)
   H2O + XMP -> Phosphate + Xanthosine  (cytosol_0)
   Note: PROTEIN_ASSOCIATION:(I3M17.fsa_assembly.RAST.CDS.1838 or (I3M17.fsa_assembly.RAST.CDS.2837 or I3M17.fsa_assembly.RAST.CDS.4344))

1790. Pyridoxamine 5 phosphate oxygen oxidoreductase deaminating (I3M17_Kbase.sbml_R_rxn00208_c0)
   H2O + O2 + Pyridoxamine phosphate -> NH3 + Pyridoxal phosphate + H2O2  (cytosol_0)
   Note: PROTEIN_ASSOCIATION:(I3M17.fsa_assembly.RAST.CDS.2425 or I3M17.fsa_assembly.RAST.CDS.1583)

1791. 5 methyl 3 hydroxy hexanoyl ACP hydro lyase (I3M17_Kbase.sbml_R_rxn05386_c0)
   5 methyl 3 hydroxy hexanoyl ACP <-> H2O + 5 methyl trans hex 2 enoyl ACP  (cytosol_0)
   Note: PROTEIN_ASSOCIATION:(I3M17.fsa_assembly.RAST.CDS.1107 or I3M17.fsa_assembly.RAST.CDS.2049)

1792. Glycerophosphodiester phosphodiesterase (I3M17_Kbase.sbml_R_rxn08669_c0)
   H2O + Glycerophosphoglycerol -> H plus + Glycerol 3 phosphate + Glycerol  (cytosol_0)
   Note: PROTEIN_ASSOCIATION:(I3M17.fsa_assembly.RAST.CDS.1231 or I3M17.fsa_assembly.RAST.CDS.1080 or I3M17.fsa_assembly.RAST.CDS.1331 or I3M17.fsa_assembly.RAST.CDS.3989)

1793. ATP shikimate 3 phosphotransferase (I3M17_Kbase.sbml_R_rxn01739_c0)
   ATP + Shikimate -> H plus + ADP + 3 phosphoshikimate  (cytosol_0)
   Note: PROTEIN_ASSOCIATION:I3M17.fsa_assembly.RAST.CDS.3024

1794. guanosine 3 5 bisdiphosphate 3 diphosphohydrolase (I3M17_Kbase.sbml_R_rxn00242_c0)
   H2O + Guanosine 3 5 bisdiphosphate -> PPi + GDP  (cytosol_0)
   Note: PROTEIN_ASSOCIATION:I3M17.fsa_assembly.RAST.CDS.4907

1795. 7 methyl 3 hydroxy octanoyl ACP hydro lyase (I3M17_Kbase.sbml_R_rxn05390_c0)
   7 methyl 3 hydroxy octanoyl ACP <-> 7 methyl trans oct 2 enoyl ACP + H2O  (cytosol_0)
   Note: PROTEIN_ASSOCIATION:(I3M17.fsa_assembly.RAST.CDS.1107 or I3M17.fsa_assembly.RAST.CDS.2049)

1796. 1D myo Inositol 1 phosphate phosphohydrolase (I3M17_Kbase.sbml_R_rxn00881_c0)
   H2O + Inositol 1 phosphate -> Phosphate + L Inositol  (cytosol_0)
   Note: PROTEIN_ASSOCIATION:(I3M17.fsa_assembly.RAST.CDS.284 or I3M17.fsa_assembly.RAST.CDS.2240)

1797. myo Inositol oxygen oxidoreductase (I3M17_Kbase.sbml_R_rxn00880_c0)
   O2 + L Inositol -> H plus + H2O + Glucuronate  (cytosol_0)
   Note: PROTEIN_ASSOCIATION:I3M17.fsa_assembly.RAST.CDS.1617

1798. D glucuronate aldose ketose isomerase (I3M17_Kbase.sbml_R_rxn01080_c0)
   Glucuronate <-> D Fructuronate  (cytosol_0)
   Note: PROTEIN_ASSOCIATION:I3M17.fsa_assembly.RAST.CDS.2847

1799. dihydroorotic acid menaquinone 8 (I3M17_Kbase.sbml_R_rxn08336_c0)
   Menaquinone 8 + S Dihydroorotate -> Menaquinol 8 + Orotate  (cytosol_0)
   Note: PROTEIN_ASSOCIATION:I3M17.fsa_assembly.RAST.CDS.3415

1800. L Histidinol phosphate phosphohydrolase (I3M17_Kbase.sbml_R_rxn02160_c0)
   H2O + L histidinol phosphate -> Phosphate + L Histidinol  (cytosol_0)
   Note: PROTEIN_ASSOCIATION:I3M17.fsa_assembly.RAST.CDS.1404

1801. ATP L selenomethione S adenosyltransferase (I3M17_Kbase.sbml_R_rxn03264_c0)
   ATP + H2O + Selenomethionine -> PPi + H plus + Phosphate + Se Adenosylselenomethionine  (cytosol_0)
   Note: PROTEIN_ASSOCIATION:I3M17.fsa_assembly.RAST.CDS.4939

1802. 3R 3 Hydroxybutanoyl acyl carrier protein hydro lyase (I3M17_Kbase.sbml_R_rxn05329_c0)
   R 3 Hydroxybutanoyl acyl carrier protein <-> H2O + But 2 enoyl acyl carrier protein  (cytosol_0)
   Note: PROTEIN_ASSOCIATION:(I3M17.fsa_assembly.RAST.CDS.2049 or I3M17.fsa_assembly.RAST.CDS.1107)

1803. methionyl aminopeptidase (I3M17_Kbase.sbml_R_rxn12638_c0)
   H2O + gly pro L -> Glycine + L Proline  (cytosol_0)
   Note: PROTEIN_ASSOCIATION:(I3M17.fsa_assembly.RAST.CDS.3628 or I3M17.fsa_assembly.RAST.CDS.2940 or I3M17.fsa_assembly.RAST.CDS.4394)

1804. FACOAL150anteiso (I3M17_Kbase.sbml_R_rxn05248_c0)
   CoA + ATP + fa4 -> PPi + AMP + fa4coa  (cytosol_0)
   Note: PROTEIN_ASSOCIATION:I3M17.fsa_assembly.RAST.CDS.1961

1805. N Acetyl D glucosamineanhydrousN Acetylmuramyl tetrapeptide beta 1 4 N acetylglucosaminidase (I3M17_Kbase.sbml_R_rxn08078_c0)
   H2O + N Acetyl D glucosamineanhydrousN Acetylmuramyl tetrapeptide <-> N Acetyl D glucosamine + 1 6 anhydrous N Acetylmuramyl tetrapeptide  (cytosol_0)
   Note: PROTEIN_ASSOCIATION:(I3M17.fsa_assembly.RAST.CDS.1055 or I3M17.fsa_assembly.RAST.CDS.1768)

1806. anhydrous N Acetylmuramyl tetrapeptide amidase (I3M17_Kbase.sbml_R_rxn08124_c0)
   H2O + 1 6 anhydrous N Acetylmuramyl tetrapeptide <-> 1 6 anhydrous N Acetylmuramate + L alanine D glutamate meso 2 6 diaminoheptanedioate D alanine  (cytosol_0)
   Note: PROTEIN_ASSOCIATION:(I3M17.fsa_assembly.RAST.CDS.1758 or I3M17.fsa_assembly.RAST.CDS.2907)

1807. N Acetyl D glucosamineanhydrousN Acetylmuramyl tetrapeptide amidase periplasm (I3M17_Kbase.sbml_R_rxn08076_c0)
   H2O + N Acetyl D glucosamineanhydrousN Acetylmuramyl tetrapeptide <-> N Acetyl D glucosamineanhydrousN Acetylmuramic acid + L alanine D glutamate meso 2 6 diaminoheptanedioate D alanine  (cytosol_0)
   Note: PROTEIN_ASSOCIATION:(I3M17.fsa_assembly.RAST.CDS.2907 or I3M17.fsa_assembly.RAST.CDS.1758)

1808. N Acetyl D glucosamineanhydrousN Acetylmuramyl tripeptide amidase periplasm (I3M17_Kbase.sbml_R_rxn08073_c0)
   H2O + N Acetyl D glucosamineanhydrousN Acetylmuramyl tripeptide <-> L alanine D glutamate meso 2 6 diaminoheptanedioate + N Acetyl D glucosamineanhydrousN Acetylmuramic acid  (cytosol_0)
   Note: PROTEIN_ASSOCIATION:(I3M17.fsa_assembly.RAST.CDS.1758 or I3M17.fsa_assembly.RAST.CDS.2907)

1809. anhydrous N Acetylmuramyl tripeptide amidase (I3M17_Kbase.sbml_R_rxn08123_c0)
   H2O + 1 6 anhydrous N Acetylmuramyl tripeptide <-> 1 6 anhydrous N Acetylmuramate + L alanine D glutamate meso 2 6 diaminoheptanedioate  (cytosol_0)
   Note: PROTEIN_ASSOCIATION:(I3M17.fsa_assembly.RAST.CDS.1758 or I3M17.fsa_assembly.RAST.CDS.2907)

1810. 1 6 anhydrous N Acetylmuramate kinase (I3M17_Kbase.sbml_R_rxn08136_c0)
   ATP + H2O + 1 6 anhydrous N Acetylmuramate -> ADP + MurNAc 6 phosphate  (cytosol_0)
   Note: PROTEIN_ASSOCIATION:I3M17.fsa_assembly.RAST.CDS.2252

1811. L Arabinose aldose ketose isomerase (I3M17_Kbase.sbml_R_rxn01292_c0)
   L Arabinose <-> L Ribulose  (cytosol_0)
   Note: PROTEIN_ASSOCIATION:I3M17.fsa_assembly.RAST.CDS.1751

1812. ATP L ribulose 5 phosphotransferase (I3M17_Kbase.sbml_R_rxn01763_c0)
   ATP + L Ribulose -> H plus + ADP + L ribulose 5 phosphate  (cytosol_0)
   Note: PROTEIN_ASSOCIATION:I3M17.fsa_assembly.RAST.CDS.1908

1813. GTP 7 8 8 9 dihydrolase diphosphate forming (I3M17_Kbase.sbml_R_rxn00300_c0)
   3 H2O + GTP -> PPi + 3 H plus + Formate + 2 5 Diamino 6 5 phosphoribosylamino 4 pyrimidineone  (cytosol_0)
   Note: PROTEIN_ASSOCIATION:I3M17.fsa_assembly.RAST.CDS.1840

1814. sn Glycero 3 phosphocholine glycerophosphohydrolase (I3M17_Kbase.sbml_R_rxn00758_c0)
   H2O + Glycerophosphocholine -> H plus + Glycerol 3 phosphate + Choline  (cytosol_0)
   Note: PROTEIN_ASSOCIATION:(I3M17.fsa_assembly.RAST.CDS.1231 or I3M17.fsa_assembly.RAST.CDS.1080 or I3M17.fsa_assembly.RAST.CDS.1331 or I3M17.fsa_assembly.RAST.CDS.3989)

1815. S Hydroxydecanoyl CoA hydro lyase (I3M17_Kbase.sbml_R_rxn03245_c0)
   S Hydroxydecanoyl CoA <-> H2O + 2E Decenoyl CoA  (cytosol_0)
   Note: PROTEIN_ASSOCIATION:I3M17.fsa_assembly.RAST.CDS.823

1816. S 3 Hydroxydodecanoyl CoA hydro lyase (I3M17_Kbase.sbml_R_rxn02911_c0)
   S 3 Hydroxydodecanoyl CoA <-> H2O + 2E Dodecenoyl CoA  (cytosol_0)
   Note: PROTEIN_ASSOCIATION:I3M17.fsa_assembly.RAST.CDS.823

1817. R06605 (I3M17_Kbase.sbml_R_rxn04457_c0)
   5 Hydroxy 2 oxo 4 ureido 2 5 dihydro 1H imidazole 5 carboxylate -> CO2 + R Allantoin  (cytosol_0)
   Note: PROTEIN_ASSOCIATION:Unknown

1818. 5 aminolevulinate hydro lyase adding 5 aminolevulinate and cyclizing porphobilinogen forming (I3M17_Kbase.sbml_R_rxn00029_c0)
   2 5 Aminolevulinate -> H plus + 2 H2O + Porphobilinogen  (cytosol_0)
   Note: PROTEIN_ASSOCIATION:I3M17.fsa_assembly.RAST.CDS.2885

1819. porphobilinogen 4 2 carboxyethyl 3 carboxymethylpyrrol 2 ylmethyltransferase hydrolysing (I3M17_Kbase.sbml_R_rxn00060_c0)
   H2O + 4 Porphobilinogen -> 4 NH3 + Hydroxymethylbilane  (cytosol_0)
   Note: PROTEIN_ASSOCIATION:I3M17.fsa_assembly.RAST.CDS.4276

1820. Hydroxymethylbilane hydro lyasecyclizing (I3M17_Kbase.sbml_R_rxn02264_c0)
   Hydroxymethylbilane <-> H2O + UroporphyrinogenIII  (cytosol_0)
   Note: PROTEIN_ASSOCIATION:I3M17.fsa_assembly.RAST.CDS.2289

1821. 11 methyl 3 hydroxy dodecanoyl ACP hydro lyase (I3M17_Kbase.sbml_R_rxn05398_c0)
   11 methyl 3 hydroxy dodecanoyl ACP <-> H2O + 11 methyl trans dodec 2 enoyl ACP  (cytosol_0)
   Note: PROTEIN_ASSOCIATION:(I3M17.fsa_assembly.RAST.CDS.2049 or I3M17.fsa_assembly.RAST.CDS.1107)

1822. L Arabinonate hydro lyase (I3M17_Kbase.sbml_R_rxn01828_c0)
   L Arabinonate -> H2O + 2 Dehydro 3 deoxy L pentonate  (cytosol_0)
   Note: PROTEIN_ASSOCIATION:I3M17.fsa_assembly.RAST.CDS.2435

1823. D xylose aldose ketose isomerase (I3M17_Kbase.sbml_R_rxn01044_c0)
   Xylose <-> D Lyxulose  (cytosol_0)
   Note: PROTEIN_ASSOCIATION:I3M17.fsa_assembly.RAST.CDS.4055

1824. ATP D xylulose 5 phosphotransferase (I3M17_Kbase.sbml_R_rxn01199_c0)
   ATP + D Lyxulose -> H plus + ADP + D Xylulose5 phosphate  (cytosol_0)
   Note: PROTEIN_ASSOCIATION:I3M17.fsa_assembly.RAST.CDS.4056

1825. D glucarate hydro lyase (I3M17_Kbase.sbml_R_rxn07845_c0)
   D Glucarate -> H2O + 2 Dehydro 3 deoxy D glucarate  (cytosol_0)
   Note: PROTEIN_ASSOCIATION:I3M17.fsa_assembly.RAST.CDS.170

1826. 5 Carboxymethyl 2 hydroxymuconate delta2 delta4 2 oxo delta3 isomerase (I3M17_Kbase.sbml_R_rxn03040_c0)
   5 Carboxymethyl 2 hydroxymuconate <-> 5 Carboxy 2 oxohept 3 enedioate  (cytosol_0)
   Note: PROTEIN_ASSOCIATION:(I3M17.fsa_assembly.RAST.CDS.174 or I3M17.fsa_assembly.RAST.CDS.171)

1827. propanoyl CoA NADP plus 2 oxidoreductase (I3M17_Kbase.sbml_R_rxn00668_c0)
   NADPH + Acrylyl CoA <-> NADP + Propionyl CoA  (cytosol_0)
   Note: PROTEIN_ASSOCIATION:I3M17.fsa_assembly.RAST.CDS.4464

1828. 3 hydroxyacyl acyl carrier protein dehydratase n C12 1 (I3M17_Kbase.sbml_R_rxn07976_c0)
   R 3 hydroxy cis dodec 5 enoyl acyl carrier protein <-> H2O + trans 3 cis 5 dodecenoyl acyl carrier protein  (cytosol_0)
   Note: PROTEIN_ASSOCIATION:(I3M17.fsa_assembly.RAST.CDS.1107 or I3M17.fsa_assembly.RAST.CDS.2049)

1829. ATP GDP phosphotransferase (I3M17_Kbase.sbml_R_rxn00237_c0)
   ATP + GDP <-> ADP + GTP  (cytosol_0)
   Note: PROTEIN_ASSOCIATION:I3M17.fsa_assembly.RAST.CDS.2529

1830. Adenosine 5 monophosphate phosphohydrolase (I3M17_Kbase.sbml_R_rxn00132_c0)
   AMP + H2O -> Adenosine + Phosphate  (cytosol_0)
   Note: PROTEIN_ASSOCIATION:I3M17.fsa_assembly.RAST.CDS.1838

1831. 2 Deoxy D glucose 6 phosphate phosphohydrolase (I3M17_Kbase.sbml_R_rxn01883_c0)
   H2O + 2 Deoxy D glucose 6 phosphate -> H plus + Phosphate + 2 Deoxy D glucose  (cytosol_0)
   Note: PROTEIN_ASSOCIATION:I3M17.fsa_assembly.RAST.CDS.1034

1832. superoxide superoxide oxidoreductase (I3M17_Kbase.sbml_R_rxn00206_c0)
   O2 + H2O2 -> 2 H plus + 2 O2  (cytosol_0)
   Note: PROTEIN_ASSOCIATION:(I3M17.fsa_assembly.RAST.CDS.4565 or I3M17.fsa_assembly.RAST.CDS.3539 or I3M17.fsa_assembly.RAST.CDS.2594)

1833. 14 methyl 3 hydroxy hexa decanoyl ACP hydro lyase (I3M17_Kbase.sbml_R_rxn05381_c0)
   14 methyl 3 hydroxy hexa decanoyl ACP <-> H2O + 14 methyl trans hexa dec 2 enoyl ACP  (cytosol_0)
   Note: PROTEIN_ASSOCIATION:(I3M17.fsa_assembly.RAST.CDS.2049 or I3M17.fsa_assembly.RAST.CDS.1107)

1834. GTP 7 8 8 9 dihydrolase (I3M17_Kbase.sbml_R_rxn00299_c0)
   H2O + GTP -> H plus + Formate + 7 8 Dihydroneopterin 3 triphosphate  (cytosol_0)
   Note: PROTEIN_ASSOCIATION:(I3M17.fsa_assembly.RAST.CDS.2345 or I3M17.fsa_assembly.RAST.CDS.2104)

1835. 2 Amino 4 hydroxy 6 erythro 1 2 3 trihydroxypropyl dihydropteridine triphosphate phosphohydrolase alkaline optimum (I3M17_Kbase.sbml_R_rxn03167_c0)
   3 H2O + 7 8 Dihydroneopterin 3 triphosphate -> 3 H plus + 3 Phosphate + Dihydroneopterin  (cytosol_0)
   Note: PROTEIN_ASSOCIATION:((I3M17.fsa_assembly.RAST.CDS.1342 or I3M17.fsa_assembly.RAST.CDS.3332 or I3M17.fsa_assembly.RAST.CDS.1338 or I3M17.fsa_assembly.RAST.CDS.3981 or I3M17.fsa_assembly.RAST.CDS.2189) or I3M17.fsa_assembly.RAST.CDS.4923)

1836. 2 amino 4 hydroxy 6 D erythro 1 2 3 trihydroxypropyl 7 8 dihydropteridine glycolaldehyde lyase (I3M17_Kbase.sbml_R_rxn02504_c0)
   Dihydroneopterin <-> Glycolaldehyde + 6 hydroxymethyl dihydropterin  (cytosol_0)
   Note: PROTEIN_ASSOCIATION:I3M17.fsa_assembly.RAST.CDS.2901

1837. ATP 2 amino 4 hydroxy 6 hydroxymethyl 7 8 dihydropteridine 6 pyrophosphotransferase (I3M17_Kbase.sbml_R_rxn02503_c0)
   ATP + 6 hydroxymethyl dihydropterin -> 2 Amino 4 hydroxy 6 hydroxymethyl 7 8 dihydropteridinediphosphate + H plus + AMP  (cytosol_0)
   Note: PROTEIN_ASSOCIATION:I3M17.fsa_assembly.RAST.CDS.2033

1838. aldehyde dehydrogenase aminoacetaldehyde NAD (I3M17_Kbase.sbml_R_rxn05735_c0)
   NAD + H2O + Aminoacetaldehyde -> 2 H plus + NADH + Glycine  (cytosol_0)
   Note: PROTEIN_ASSOCIATION:(I3M17.fsa_assembly.RAST.CDS.481 or I3M17.fsa_assembly.RAST.CDS.3724 or I3M17.fsa_assembly.RAST.CDS.785)

1839. R04175 (I3M17_Kbase.sbml_R_rxn02916_c0)
   2 Oxo 6 aminocaproate -> H plus + H2O + delta1 Piperideine 2 carboxylate  (cytosol_0)
   Note: PROTEIN_ASSOCIATION:Unknown

1840. Cytidine 5 monophosphate phosphohydrolase (I3M17_Kbase.sbml_R_rxn00363_c0)
   CMP + H2O -> Phosphate + Cytidine  (cytosol_0)
   Note: PROTEIN_ASSOCIATION:(I3M17.fsa_assembly.RAST.CDS.1838 or (I3M17.fsa_assembly.RAST.CDS.2837 or I3M17.fsa_assembly.RAST.CDS.4344))

1841. GTP cytidine 5 phosphotransferase (I3M17_Kbase.sbml_R_rxn00369_c0)
   GTP + Cytidine -> H plus + CMP + GDP  (cytosol_0)
   Note: PROTEIN_ASSOCIATION:I3M17.fsa_assembly.RAST.CDS.4935

1842. ATP cytidine 5 phosphotransferase (I3M17_Kbase.sbml_R_rxn00365_c0)
   ATP + Cytidine -> H plus + CMP + ADP  (cytosol_0)
   Note: PROTEIN_ASSOCIATION:I3M17.fsa_assembly.RAST.CDS.4935

1843. UTP cytidine 5 phosphotransferase (I3M17_Kbase.sbml_R_rxn00368_c0)
   Cytidine + UTP -> H plus + UDP + CMP  (cytosol_0)
   Note: PROTEIN_ASSOCIATION:I3M17.fsa_assembly.RAST.CDS.4935

1844. RXN0 6979c (I3M17_Kbase.sbml_R_rxn12643_c0)
   H2O + Ala Leu -> L Alanine + L Leucine  (cytosol_0)
   Note: PROTEIN_ASSOCIATION:(I3M17.fsa_assembly.RAST.CDS.4394 or I3M17.fsa_assembly.RAST.CDS.2940 or I3M17.fsa_assembly.RAST.CDS.3628)

1845. ATP L homoserine O phosphotransferase (I3M17_Kbase.sbml_R_rxn01300_c0)
   ATP + L Homoserine -> H plus + ADP + O Phospho L homoserine  (cytosol_0)
   Note: PROTEIN_ASSOCIATION:I3M17.fsa_assembly.RAST.CDS.920

1846. O phospho L homoserine phosphate lyase adding waterL threonine forming (I3M17_Kbase.sbml_R_rxn01069_c0)
   H2O + O Phospho L homoserine -> Phosphate + L Threonine  (cytosol_0)
   Note: PROTEIN_ASSOCIATION:I3M17.fsa_assembly.RAST.CDS.921

1847. R04336 (I3M17_Kbase.sbml_R_rxn03012_c0)
   L 2 Amino 6 oxopimelate -> H plus + H2O + tetrahydrodipicolinate  (cytosol_0)
   Note: PROTEIN_ASSOCIATION:Unknown

1848. 1D myo Inositol 3 phosphate phosphohydrolase (I3M17_Kbase.sbml_R_rxn00883_c0)
   H2O + Inositol 3 phosphate -> Phosphate + L Inositol  (cytosol_0)
   Note: PROTEIN_ASSOCIATION:(I3M17.fsa_assembly.RAST.CDS.2240 or I3M17.fsa_assembly.RAST.CDS.284)

1849. D Galacturonate aldose ketose isomerase (I3M17_Kbase.sbml_R_rxn01457_c0)
   D Galacturonate <-> D Tagaturonate  (cytosol_0)
   Note: PROTEIN_ASSOCIATION:I3M17.fsa_assembly.RAST.CDS.2847

1850. D Galacturonate aldose ketose isomerase (I3M17_Kbase.sbml_R_rxn15293_c0)
   galacturonate <-> D Tagaturonate  (cytosol_0)
   Note: PROTEIN_ASSOCIATION:I3M17.fsa_assembly.RAST.CDS.2847

1851. 15 methyl 3 hydroxy hexa decanoyl ACP hydro lyase (I3M17_Kbase.sbml_R_rxn05406_c0)
   15 methyl 3 hydroxy hexa decanoyl ACP <-> H2O + 15 methyl trans hexa dec 2 enoyl ACP  (cytosol_0)
   Note: PROTEIN_ASSOCIATION:(I3M17.fsa_assembly.RAST.CDS.2049 or I3M17.fsa_assembly.RAST.CDS.1107)

1852. myristoyl lipoteichoic acid synthesis n24 linked glucose substituted (I3M17_Kbase.sbml_R_rxn10299_c0)
   24 UDP glucose + Myristoyllipoteichoic acid n24 linked unsubstituted <-> 24 UDP + Myristoyllipoteichoic acid n24 linked glucose substituted  (cytosol_0)
   Note: PROTEIN_ASSOCIATION:I3M17.fsa_assembly.RAST.CDS.2155

1853. FACOAL170anteiso (I3M17_Kbase.sbml_R_rxn05251_c0)
   CoA + ATP + fa12 -> PPi + AMP + fa12coa  (cytosol_0)
   Note: PROTEIN_ASSOCIATION:I3M17.fsa_assembly.RAST.CDS.1961

1854. UDP glucose 4 epimerase (I3M17_Kbase.sbml_R_rxn00214_c0)
   UDP glucose <-> UDP galactose  (cytosol_0)
   Note: PROTEIN_ASSOCIATION:(I3M17.fsa_assembly.RAST.CDS.5238 or I3M17.fsa_assembly.RAST.CDS.5222 or I3M17.fsa_assembly.RAST.CDS.4972 or I3M17.fsa_assembly.RAST.CDS.3242 or I3M17.fsa_assembly.RAST.CDS.2732 or I3M17.fsa_assembly.RAST.CDS.4575)

1855. 2 Hydroxy 6 oxonona 2 4 diene 1 9 dioate succinylhydrolase (I3M17_Kbase.sbml_R_rxn01895_c0)
   H2O + 2 Hydroxy 6 oxonona 2 4 diene 1 9 dioate -> H plus + Succinate + Oxopent 4 enoate  (cytosol_0)
   Note: PROTEIN_ASSOCIATION:I3M17.fsa_assembly.RAST.CDS.1035

1856. carotenoid beta end group lyase decyclizing (I3M17_Kbase.sbml_R_rxn03646_c0)
   Lycopene <-> gamma Carotene  (cytosol_0)
   Note: PROTEIN_ASSOCIATION:I3M17.fsa_assembly.RAST.CDS.2652

1857. biotin CoA ligase AMP forming (I3M17_Kbase.sbml_R_rxn00792_c0)
   ATP + BIOT -> PPi + Biotinyl 5 AMP  (cytosol_0)
   Note: PROTEIN_ASSOCIATION:I3M17.fsa_assembly.RAST.CDS.1870

1858. D Glucarate hydro lyase (I3M17_Kbase.sbml_R_rxn01989_c0)
   D Glucarate -> H2O + 5 Dehydro 4 deoxy D glucarate  (cytosol_0)
   Note: PROTEIN_ASSOCIATION:I3M17.fsa_assembly.RAST.CDS.170

1859. ATP 2 dehydro 3 deoxy galactonokinase (I3M17_Kbase.sbml_R_rxn02429_c0)
   ATP + 2 Dehydro 3 deoxy D galactonate -> H plus + ADP + 2 Dehydro 3 deoxy D galactonate 6 phosphate  (cytosol_0)
   Note: PROTEIN_ASSOCIATION:I3M17.fsa_assembly.RAST.CDS.475

1860. polyphosphate kinase (I3M17_Kbase.sbml_R_rxn09176_c0)
   ATP + Phosphate <-> PPi + ADP  (cytosol_0)
   Note: PROTEIN_ASSOCIATION:(I3M17.fsa_assembly.RAST.CDS.5100 or I3M17.fsa_assembly.RAST.CDS.4764)

1861. hydrogen peroxide hydrogen peroxide oxidoreductase (I3M17_Kbase.sbml_R_rxn00006_c0)
   2 H2O + O2 -> 2 H2O2  (cytosol_0)
   Note: PROTEIN_ASSOCIATION:(I3M17.fsa_assembly.RAST.CDS.4141 or I3M17.fsa_assembly.RAST.CDS.5243 or I3M17.fsa_assembly.RAST.CDS.3095)

1862. Imidazole acetaldehyde NAD plus oxidoreductase (I3M17_Kbase.sbml_R_rxn02853_c0)
   NAD + H2O + Imidazole acetaldehyde -> 2 H plus + NADH + 4 Imidazoleacetate  (cytosol_0)
   Note: PROTEIN_ASSOCIATION:(I3M17.fsa_assembly.RAST.CDS.785 or I3M17.fsa_assembly.RAST.CDS.3724 or I3M17.fsa_assembly.RAST.CDS.481)

1863. beta D Glucose 1 phosphate 1 6 phosphomutase (I3M17_Kbase.sbml_R_rxn01967_c0)
   beta D Glucose 1 phosphate <-> beta D Glucose 6 phosphate  (cytosol_0)
   Note: PROTEIN_ASSOCIATION:I3M17.fsa_assembly.RAST.CDS.2884

1864. Carbon dioxide ammonia ligase ADP forming carbamate phosphorylating (I3M17_Kbase.sbml_R_rxn00113_c0)
   2 ATP + CO2 + H2O + NH3 -> 3 H plus + 2 ADP + Phosphate + Carbamoylphosphate  (cytosol_0)
   Note: PROTEIN_ASSOCIATION:I3M17.fsa_assembly.RAST.CDS.465

1865. Polyglycerol phosphate alpha glucosyltransferase (I3M17_Kbase.sbml_R_rxn10193_c0)
   45 UDP glucose + Prenol 45n teichoic acid <-> 45 UDP + Prenol 45n teichoic acid glucose substituted  (cytosol_0)
   Note: PROTEIN_ASSOCIATION:I3M17.fsa_assembly.RAST.CDS.2155